Cardiolipin Biosynthesis CL(i-12:0/15:0/18:2(9Z,11Z)/19:0) (SMP0311519)

Organism: Mus musculus
Category: Metabolite Pathway / Metabolic

Summary:
Cardiolipin (CL) is an important component of the inner mitochondrial membrane where it constitutes about 20% of the total lipid composition. It is essential for the optimal function of numerous enzymes that are involved in mitochondrial energy metabolism (Wikipedia). Cardiolipin biosynthesis occurs mainly in the mitochondria, but there also exists an alternative synthesis route for CDP-diacylglycerol that takes place in the endoplasmic reticulum. This second route may supplement this pathway. All membrane-localized enzymes are coloured dark green in the image. First, dihydroxyacetone phosphate (or glycerone phosphate) from glycolysis is used by the cytosolic enzyme glycerol-3-phosphate dehydrogenase [NAD(+)] to synthesize sn-glycerol 3-phosphate. Second, the mitochondrial outer membrane enzyme glycerol-3-phosphate acyltransferase esterifies an acyl-group to the sn-1 position of sn-glycerol 3-phosphate to form 1-acyl-sn-glycerol 3-phosphate (lysophosphatidic acid or LPA). Third, the enzyme 1-acyl-sn-glycerol-3-phosphate acyltransferase converts LPA into phosphatidic acid (PA or 1,2-diacyl-sn-glycerol 3-phosphate) by esterifying an acyl-group to the sn-2 position of the glycerol backbone. PA is then transferred to the inner mitochondrial membrane to continue cardiolipin synthesis. Fourth, magnesium-dependent phosphatidate cytidylyltransferase catalyzes the conversion of PA into CDP-diacylglycerol. Fifth, CDP-diacylglycerol--glycerol-3-phosphate 3-phosphatidyltransferase synthesizes phosphatidylglycerophosphate (PGP). Sixth, phosphatidylglycerophosphatase and protein-tyrosine phosphatase dephosphorylates PGP to form phosphatidylglycerol (PG). Last, cardiolipin synthase catalyzes the synthesis of cardiolipin by transferring a phosphatidyl group from a second CDP-diacylglycerol to PG. It requires a divalent metal cation cofactor.

References:
PMID 3027100, PMID 3755721, PMID 3015943, PMID 1721057, PMID 16682971, PMID 16141072